# De Novo Triacylglycerol Biosynthesis TG(22:0/14:0/i-12:0) (SMP0102487, PW103527)

Organism: Mus musculus
Category: Metabolic
Propagated by homology from PW036971

## Reactions and transport
1. NADH + Dihydroxyacetone phosphate + Hydrogen Ion => NAD + Glycerol 3-phosphate; enzyme: Glycerol-3-phosphate dehydrogenase [NAD(+)], cytoplasmic (Gpd1)
2. Docosanoyl-CoA + Glycerol 3-phosphate => Coenzyme A + LPA(22:0/0:0); enzyme: Glycerol-3-phosphate acyltransferase 1, mitochondrial (Gpam)
3. Transport: LPA(22:0/0:0) [Mitochondrial Outer Membrane] => LPA(22:0/0:0) [Endoplasmic Reticulum Membrane]
4. Tetradecanoyl-CoA + LPA(22:0/0:0) => Coenzyme A + PA(22:0/14:0); enzyme: 1-acyl-sn-glycerol-3-phosphate acyltransferase beta (Agpat2)
5. Water + PA(22:0/14:0) => DG(22:0/14:0/0:0) + Phosphate; enzyme: Phosphatidate phosphatase LPIN1 (Lpin1)
6. Isododecanoyl-CoA + DG(22:0/14:0/0:0) => Coenzyme A + TG(22:0/14:0/i-12:0); enzyme: Diacylglycerol O-acyltransferase 1 (Dgat1)

## Linked pathways
Glycolysis via Dihydroxyacetone phosphate

## Proteins
Diacylglycerol O-acyltransferase 1 (Dgat1, Q9Z2A7); Glycerol-3-phosphate acyltransferase 1, mitochondrial (Gpam, Q61586); Phosphatidate phosphatase LPIN1 (Lpin1, Q91ZP3); 1-acyl-sn-glycerol-3-phosphate acyltransferase beta (Agpat2, Q8K3K7); Glycerol-3-phosphate dehydrogenase [NAD(+)], cytoplasmic (Gpd1, P13707)

## Metabolites
Coenzyme A; DG(22:0/14:0/0:0); Dihydroxyacetone phosphate; Docosanoyl-CoA; Glycerol 3-phosphate; Hydrogen Ion; Isododecanoyl-CoA; LPA(22:0/0:0); NAD; NADH; PA(22:0/14:0); Phosphate; TG(22:0/14:0/i-12:0); Tetradecanoyl-CoA; Water

## Description
A triglyceride (TG, triacylglycerol, TAG, or triacylglyceride) is an ester derived from glycerol and three fatty acids. Triglycerides are the main constituents of body fat in humans and other animals, as well as vegetable fat. They are also present in the blood to enable the bidirectional transference of adipose fat and blood glucose from the liver, and are a major component of human skin oils (Wikipedia). De novo biosynthesis of triglycerides is also known as the phosphatidic acid pathway, and it is mainly associated with the liver and adipose tissue. All membrane-localized enzymes are coloured dark green in the image. First, dihydroxyacetone phosphate (or glycerone phosphate) from glycolysis is used by the cytosolic enzyme glycerol-3-phosphate dehydrogenase [NAD(+)] to synthesize sn-glycerol 3-phosphate. Second, the mitochondrial outer membrane enzyme glycerol-3-phosphate acyltransferase esterifies an acyl-group to the sn-1 position of sn-glycerol 3-phosphate to form 1-acyl-sn-glycerol 3-phosphate (lysophosphatidic acid or LPA). The next three steps are localized to the endoplasmic reticulum membrane. The enzyme 1-acyl-sn-glycerol-3-phosphate acyltransferase converts LPA into phosphatidic acid (1,2-diacyl-sn-glycerol 3-phosphate) by esterifying an acyl-group to the sn-2 position of the glycerol backbone. Next, magnesium-dependent phosphatidate phosphatase catalyzes the conversion of phosphatidic acid into diacylglycerol. Last, the enzyme diacylglycerol O-acyltransferase synthesizes triacylglycerol from diacylglycerol and a fatty acyl-CoA.

## References
PMID 8944226